MEint885_SEED_model (joshamilton/Hamilton_acI_2017): genome-scale metabolic model of an organism or community that the file does not name
File MEint885.xml in the GitHub repository joshamilton/Hamilton_acI_2017.

The model has 503 reactions, 710 metabolites and 312 genes. Metabolites by compartment: cytosol_0 612, extracellular_0 98.
The model file names no subsystems; reactions are grouped by the subsystem or pathway that their identifiers have in BiGG, VMH, KEGG or MetaCyc, so a group may be only a fragment of its pathway.

Subsystems (reactions, genes):
- Reactions with no subsystem: 139, 96
- Transport: 52, 33
- Exchange and demand reactions: 49, 0
- Pyrimidine metabolism: 19, 16
- Purine metabolism: 19, 9
- Phenylalanine, tyrosine and tryptophan biosynthesis: 13, 11
- Fatty acid elongation: 12, 3
- Histidine metabolism: 11, 12
- Alanine, aspartate and glutamate metabolism: 10, 14
- Glycolysis / Gluconeogenesis: 10, 10
- Glycine, serine and threonine metabolism: 9, 14
- Valine, leucine and isoleucine degradation: 9, 6
- Arginine and proline metabolism: 9, 12
- Riboflavin metabolism: 8, 9
- Fatty acid biosynthesis: 8, 3
- Pantothenate and CoA biosynthesis: 8, 6
- Nicotinate and nicotinamide metabolism: 8, 8
- Citrate cycle (TCA cycle): 7, 5
- Galactose metabolism: 7, 4
- Cysteine and methionine metabolism: 6, 8
- Amino sugar and nucleotide sugar metabolism: 5, 6
- Inositol phosphate metabolism: 5, 5
- Peptidoglycan biosynthesis: 5, 4
- Terpenoid backbone biosynthesis: 5, 4
- Lysine biosynthesis: 5, 6
- Valine, leucine and isoleucine biosynthesis: 5, 4
- Pentose phosphate pathway: 4, 5
- One carbon pool by folate: 4, 2
- Ubiquinone and other terpenoid-quinone biosynthesis: 4, 4
- Vitamin B6 metabolism: 4, 5
- Carotenoid biosynthesis: 3, 1
- Porphyrin and chlorophyll metabolism: 3, 3
- Thiamine metabolism: 2, 3
- Folate biosynthesis: 2, 1
- D-Glutamine and D-glutamate metabolism: 2, 2
- Pyruvate metabolism: 2, 2
- Glycerophospholipid metabolism: 2, 1
- long-chain fatty acid activation: 2, 1
- Fatty Acid Degradation: 2, 3
- Glycerolipid metabolism: 2, 3
- Starch and sucrose metabolism: 2, 5
- Streptomycin biosynthesis: 1, 2
- Pentose and glucuronate interconversions: 1, 1
- Methane metabolism: 1, 1
- Butanoate metabolism: 1, 1
- Glutathione metabolism: 1, 2
- Carbon fixation in photosynthetic organisms: 1, 1
- ATP biosynthesis: 1, 9
- sedoheptulose bisphosphate bypass: 1, 1
- beta-Alanine metabolism: 1, 2
- superpathway of histidine, purine, and pyrimidine biosynthesis: 1, 2
- Phenylalanine metabolism: 1, 1
- aerobic respiration I (cytochrome c): 1, 2
- enterobacterial common antigen biosynthesis: 1, 2
- Fructose and mannose metabolism: 1, 2
- Carbon fixation pathways in prokaryotes: 1, 2
- D-Alanine metabolism: 1, 1
- Nitrogen metabolism: 1, 0
- aminopropanol phosphate biosynthesis II: 1, 0
- Tropane, piperidine and pyridine alkaloid biosynthesis: 1, 0
- Lysine degradation: 1, 0

Biomass reaction GramNegativeBiomass auto biomass: 0.010648 Dianteisoheptadecanoylphosphatidylglycerol + 0.00309647 FAD + 0.00309647 2-Demethylmenaquinone 8 + 0.241799 L-Isoleucine + 0.50987 Glycine + 0.010648 Diisoheptadecanoylphosphatidylethanolamine + 0.00309647 NADP + 0.427934 L-Alanine + Protein biosynthesis + 0.0761465 L-Cysteine + 0.010648 Diisoheptadecanoylphosphatidylglycerol + 0.00309647 Zn2+ + 0.0250106 core oligosaccharide lipid A + 35.5403 H2O + 0.127801 L-Methionine + 0.154519 L-Phenylalanine + 0.0160207 dGTP + 0.0250106 Peptidoglycan polymer (n subunits) + 0.120677 L-Tyrosine + 0.00309647 CoA + 0.010648 Dianteisoheptadecanoylphosphatidylethanolamine + 0.00309647 Siroheme + 0.135407 GTP + 0.00309647 Cl- + 0.00309647 5-Methyltetrahydrofolate + 0.184355 L-Proline + 0.0908319 UTP + 0.00309647 Tetrahydrofolate + 0.00309647 Cu2+ + 0.352233 L-Valine + 0.010648 Stearoylcardiolipin (B. subtilis) + 0.00309647 10-Formyltetrahydrofolate + 0.375389 L-Leucine + 0.00309647 Spermidine + 0.00309647 Mn2+ + 0.00309647 Mg + 0.200831 L-Aspartate + 0.211073 L-Threonine + 0.285438 L-Lysine + 0.00309647 Putrescine + 0.00309647 Sulfate + 0.010648 Phosphatidylglycerol dioctadecanoyl + 0.010648 Isoheptadecanoylcardiolipin (B. subtilis) + 0.0792636 L-Histidine + 0.0472019 L-Tryptophan + RNA transcription + 0.00309647 TPP + 0.200831 L-Asparagine + 0.0250106 Bactoprenyl diphosphate + 0.179456 L-Serine + 0.219088 L-Glutamine + DNA replication + 0.00309647 Riboflavin + 0.00309647 Ca2+ + 0.0160207 dCTP + 0.00309647 Fe2+ + 0.010648 Anteisoheptadecanoylcardiolipin (B. subtilis) + 0.00309647 GSH + 0.00309647 Pyridoxal phosphate + 0.00309647 NAD + 0.00309647 Calomide + 0.00309647 Menaquinone 8 + 0.0160207 TTP + 0.00309647 Co2+ + 0.00309647 K+ + 0.0160207 dATP + 0.00309647 Ubiquinone-8 + 40.1102 ATP + 0.00309647 fe3 + 0.00309647 ACP + 0.00309647 S-Adenosyl-L-methionine + 0.0841036 CTP + 0.010648 phosphatidylethanolamine dioctadecanoyl + 0.246697 L-Arginine + 0.00309647 Heme + 0.219088 L-Glutamate => 40 ADP + 0.0250106 Peptidoglycan polymer (n-1 subunits) + 0.00309647 Dimethylbenzimidazole + 40 H+ + 0.00309647 Cobinamide + 0.00309647 apo-ACP + Biomass + 0.484601 PPi + 39.9969 Phosphate